Ether lipid metabolism in Escherichia coli O150:H5 (strain SE15)
Subsystem of Path2Models BMID000000142233, a genome-scale metabolic model of Escherichia coli O150:H5 (strain SE15). It holds 4 reactions and 1 gene.
The model assigns no subsystems; reactions are grouped by the KEGG pathway of their KEGG reaction, so a group may be only a fragment of its pathway. Arrows are two-way because the pipeline did not curate directions.

1. Plasmanylcholine 2-acylhydrolase, EC 3.1.1.4
   1-alkyl-sn-glycero-3-phosphocholine + fatty acid anion <=> 2-acyl-1-alkyl-sn-glycero-3-phosphocholine + H2O  (intracellular)
   Genes: ECSF_3660
   KEGG R07387

2. Acyl-CoA:1-alkyl-sn-glycero-3-phosphocholine O-acyltransferase, EC 2.3.1.23, 2.3.1.63
   1-alkyl-sn-glycero-3-phosphocholine + acyl-CoA <=> CoA + 2-acyl-1-alkyl-sn-glycero-3-phosphocholine  (intracellular)
   Genes: ECSF_3660
   KEGG R03438

3. Plasmenylethanolamine 2-acylhydrolase, EC 3.1.1.4
   1-(alk-1-enyl)-sn-glycero-3-phosphoethanolamine + fatty acid anion <=> 1-(alk-1-enyl)-2-acyl-sn-glycero-3-phosphoethanolamine + H2O  (intracellular)
   Genes: ECSF_3660
   KEGG R07379

4. Acyl-CoA:1-alkenylglycerophosphoethanolamine O-acyltransferase, EC 2.3.1.121
   CoA + 1-(alk-1-enyl)-2-acyl-sn-glycero-3-phosphoethanolamine <=> acyl-CoA + 1-(alk-1-enyl)-sn-glycero-3-phosphoethanolamine  (intracellular)
   Genes: ECSF_3660
   KEGG R04413